One subsystem of iJB785_no_zero_flux_flipped (pnnl-predictive-phenomics/syn_bmca), a genome-scale metabolic model of an organism or community that the file does not name: 10 reactions and 6 genes.
The model file names no subsystems; reactions are grouped by the subsystem or pathway that their identifiers have in BiGG, VMH, KEGG or MetaCyc, so a group may be only a fragment of its pathway.

1. 1-9-Hexadecenoyl-sn-glycerol-3-phosphate O-acyltransferase (16:0) (ACP Substrate)
   1-hexadec-9-enoyl-sn-glycerol 3-phosphate + Palmitoyl-ACP (n-C16:0ACP) => Acyl carrier protein + 1-9-Hexadecenoyl-2-Hexadecanoyl-sn-glycerol-3-phosphate  (cytosol)
   Genes: SYNPCC7942_RS07455

2. Phosphatidate phosphatase(16:1(9Z)/16:0)
   H2O + 1-9-Hexadecenoyl-2-Hexadecanoyl-sn-glycerol-3-phosphate => 1,2-Diacyl-sn-glycerol(16:1(9Z)/16:0) + Phosphate  (cytosol)
   Genes: SYNPCC7942_RS04020

3. Glycerol-3-phosphate: acyl-ACP acyltransferase (18:1(9Z))
   Glycerol 3-phosphate + Cis-octadec-9-enoyl-[acyl-carrier protein] ((9Z)-n-C18:1) => 1-octadec-9-enoyl-sn-glycerol 3-phosphate + Acyl carrier protein  (cytosol)
   Genes: SYNPCC7942_RS10435 and SYNPCC7942_RS07440

4. 1-9-Octadecenoyl-sn-glycerol-3-phosphate O-acyltransferase (16:1(9Z)) (ACP Substrate)
   1-octadec-9-enoyl-sn-glycerol 3-phosphate + Cis-hexadec-9-enoyl-[acyl-carrier protein] (n-C16:1) => Acyl carrier protein + 1-(9Z)-octadecenoyl,2-(9Z)-hexadecenoyl-sn-glycerol 3-phosphate  (cytosol)
   Genes: SYNPCC7942_RS07455

5. Phosphatidate phosphatase(18:1(9Z)/16:1(9Z))
   H2O + 1-(9Z)-octadecenoyl,2-(9Z)-hexadecenoyl-sn-glycerol 3-phosphate => 1,2-Diacyl-sn-glycerol (1-(9Z)-octadecenoyl,2-(9Z)-hexadecenoyl, 18:1(9Z)/16:1(9Z)) + Phosphate  (cytosol)
   Genes: SYNPCC7942_RS04020

6. 1-9-Octadecenoyl-sn-glycerol-3-phosphate O-acyltransferase (16:0) (ACP Substrate)
   1-octadec-9-enoyl-sn-glycerol 3-phosphate + Palmitoyl-ACP (n-C16:0ACP) => Acyl carrier protein + 1-(9Z)-octadecenoyl,2-hexadecanoyl-sn-glycerol 3-phosphate  (cytosol)
   Genes: SYNPCC7942_RS07455

7. CDP-diacylglycerol synthase (18:1(9Z)/16:0)
   CTP + H+ + 1-(9Z)-octadecenoyl,2-hexadecanoyl-sn-glycerol 3-phosphate => CDP-1-(11Z)-octadecenoyl,2-hexadecanoyl-sn-glycerol + Diphosphate  (cytosol)
   Genes: SYNPCC7942_RS02010

8. Phosphatidylglycerol phosphate synthetase (18:1(9Z)/16:0)
   CDP-1-(11Z)-octadecenoyl,2-hexadecanoyl-sn-glycerol + Glycerol 3-phosphate => CMP + H+ + Phosphatidylglycerophosphate (1-(9Z)-octadecenoyl,2-hexadecanoyl, 18:1(9Z)/16:0)  (cytosol)
   Genes: SYNPCC7942_RS09260

9. Phosphatidylglycerol phosphate phosphatase (18:1(9Z)/16:0)
   H2O + Phosphatidylglycerophosphate (1-(9Z)-octadecenoyl,2-hexadecanoyl, 18:1(9Z)/16:0) => Phosphatidylglycerol (1-(9Z)-octadecenoyl,2-hexadecanoyl, 18:1(9Z)/16:0) + Phosphate  (cytosol)

10. Phosphatidate phosphatase(18:1(9Z)/16:0)
   H2O + 1-(9Z)-octadecenoyl,2-hexadecanoyl-sn-glycerol 3-phosphate => 1,2-Diacyl-sn-glycerol (1-(9Z)-octadecenoyl,2-hexadecanoyl, 18:1(9Z)/16:0) + Phosphate  (cytosol)
   Genes: SYNPCC7942_RS04020

Subsystem: Phosphoglycerolipid metabolism